FATTY ACID METABOLISM in an organism or community that the file does not name (part 5 of 7)
Subsystem of reduced_model_S14 (LewisLabUCSD/iCHO3K), a genome-scale metabolic model of an organism or community that the file does not name. It holds 1302 reactions and 127 genes.

reaction | equation | compartment | EC | gene rule | PMID
Very-Long-Chain Enoyl Coenzyme A Reductase | H+ + NADPH + (2e)-nonadecenoyl coenzyme a -> NADP+ + nonadecanoyl coenzyme a | cytosol | - | Tecr or Tecrl | -
Very-Long-Chain 3-Oxoacyl Coenzyme A Synthase | H+ + nervonyl coenzyme a + malonyl coa c24h33n7o19p3s -> co2 + CoA + 3-oxo-hexacosenoyl coenzyme a | cytosol | - | Elovl5 or Elovl1 or Elovl4 or Elovl3 or Elovl7 or LOC100763438 or Elovl2 | -
Very-Long-Chain 3-Oxoacyl Coenzyme A Reductase | H+ + NADPH + 3-oxo-hexacosenoyl coenzyme a -> NADP+ + 3(s)-hydroxy-hexacosenoyl coenzyme a | cytosol | - | Hsd17b12 | -
Very-Long-Chain (3R)-3-Hydroxyacyl Coenzyme A Dehydratase | 3(s)-hydroxy-hexacosenoyl coenzyme a -> h2o + trans,cis-2,17-hexacosadienoyl coenzyme a | cytosol | - | Hacd3 or Higd2a or Hacd1 or Hacd4 or Hacd2 | -
Very-Long-Chain Enoyl Coenzyme A Reductase | H+ + NADPH + trans,cis-2,17-hexacosadienoyl coenzyme a -> NADP+ + 17z-hexacosenoyl coenzyme a | cytosol | - | Tecr or Tecrl | -
Long-Chain-Fatty-Acid Coenzyme A Ligase | atp c10h12n5o13p3 + CoA + 17z-hexacosenoic acid <-> amp c10h12n5o7p + diphosphate + 17z-hexacosenoyl coenzyme a | cytosol | - | Acsl4 or Acsbg1 or Acsl3 or Acsbg2 or Slc27a2 or Acsl1 or Acsl6 or Acsl5 | -
Palmitoyl Coenzyme A Hydrolase | h2o + 17z-hexacosenoyl coenzyme a -> H+ + CoA + 17z-hexacosenoic acid | cytosol | - | LOC100753222 or LOC100753824 or Acot7 or Baat or LOC100756541 or Them5 or Them4 or LOC100772859 or LOC100773433 or LOC118238884 | -
Very-Long-Chain 3-Oxoacyl Coenzyme A Synthase | H+ + malonyl coa c24h33n7o19p3s + 6Z,9Z-octadecadienoyl-CoA -> co2 + CoA + 3-oxo-eicosadienoyl coenzyme a | cytosol | - | Elovl5 or Elovl1 or Elovl4 or Elovl3 or Elovl7 or LOC100763438 or Elovl2 | -
Very-Long-Chain 3-Oxoacyl Coenzyme A Reductase | H+ + NADPH + 3-oxo-eicosadienoyl coenzyme a -> NADP+ + 3(s)-hydroxy-3-oxo-eicosadienoyl coenzyme a | cytosol | - | Hsd17b12 | -
Very-Long-Chain (3R)-3-Hydroxyacyl Coenzyme A Dehydratase | 3(s)-hydroxy-3-oxo-eicosadienoyl coenzyme a -> h2o + trans,cis-2,8,11-eicosatrienoyl coenzyme a | cytosol | - | Hacd3 or Higd2a or Hacd1 or Hacd4 or Hacd2 | -
Very-Long-Chain Enoyl Coenzyme A Reductase | H+ + NADPH + trans,cis-2,8,11-eicosatrienoyl coenzyme a -> NADP+ + 8z,11z-eicosadienoyl coenzyme a | cytosol | - | Tecr or Tecrl | -
Long-Chain-Fatty-Acid Coenzyme A Ligase | atp c10h12n5o13p3 + CoA + 8z,11z-eicosadienoic acid <-> amp c10h12n5o7p + diphosphate + 8z,11z-eicosadienoyl coenzyme a | cytosol | - | Acsl4 or Acsbg1 or Acsl3 or Acsbg2 or Slc27a2 or Acsl1 or Acsl6 or Acsl5 | -
Palmitoyl Coenzyme A Hydrolase | h2o + 8z,11z-eicosadienoyl coenzyme a -> H+ + CoA + 8z,11z-eicosadienoic acid | cytosol | - | LOC100753222 or LOC100753824 or Acot7 or Baat or LOC100756541 or Them5 or Them4 or LOC100772859 or LOC100773433 or LOC118238884 | -
HMR 2365 | H+ + o2 + NADPH + 8z,11z-eicosadienoyl coenzyme a -> 2 h2o + NADP+ + 5z,8z,11z-eicosatrienoyl coenzyme a | cytosol | - | Fads2 or Fads1 or Fads3 | -
Long-Chain-Fatty-Acid Coenzyme A Ligase | atp c10h12n5o13p3 + CoA + 5z,8z,11z-eicosatrienoic acid <-> amp c10h12n5o7p + H+ + diphosphate + 5z,8z,11z-eicosatrienoyl coenzyme a | cytosol | - | Acsl4 or Acsbg1 or Acsl3 or Acsbg2 or Slc27a2 or Acsl1 or Acsl6 or Acsl5 | -
Palmitoyl Coenzyme A Hydrolase | h2o + 5z,8z,11z-eicosatrienoyl coenzyme a -> CoA + 5z,8z,11z-eicosatrienoic acid | cytosol | - | LOC100753222 or LOC100753824 or Acot7 or Baat or LOC100756541 or Them5 or Them4 or LOC100772859 or LOC100773433 or LOC118238884 | -
Very-Long-Chain 3-Oxoacyl Coenzyme A Synthase | H+ + malonyl coa c24h33n7o19p3s + cis,cis-11,14-eicosadienoyl-coa -> co2 + CoA + 3-oxodocasa-cis,cis-13,16-dienoyl coenzyme a | cytosol | - | Elovl5 or Elovl1 or Elovl4 or Elovl3 or Elovl7 or LOC100763438 or Elovl2 | -
Very-Long-Chain 3-Oxoacyl Coenzyme A Reductase | H+ + NADPH + 3-oxodocasa-cis,cis-13,16-dienoyl coenzyme a -> NADP+ + (3s)-hydroxy-docasa-cis,cis-13,16-dienoyl coenzyme a | cytosol | - | Hsd17b12 | -
Very-Long-Chain (3R)-3-Hydroxyacyl Coenzyme A Dehydratase | (3s)-hydroxy-docasa-cis,cis-13,16-dienoyl coenzyme a -> h2o + trans,cis,cis-2,13,16-docasatrienoyl coenzyme a | cytosol | - | Hacd3 or Higd2a or Hacd1 or Hacd4 or Hacd2 | -
Very-Long-Chain Enoyl Coenzyme A Reductase | H+ + NADPH + trans,cis,cis-2,13,16-docasatrienoyl coenzyme a -> NADP+ + 13z,16z-docosadienoyl coenzyme a | cytosol | - | Tecr or Tecrl | -
Long-Chain-Fatty-Acid Coenzyme A Ligase | atp c10h12n5o13p3 + CoA + 13z,16z-docosadienoic acid <-> amp c10h12n5o7p + diphosphate + 13z,16z-docosadienoyl coenzyme a | cytosol | - | Acsl4 or Acsbg1 or Acsl3 or Acsbg2 or Slc27a2 or Acsl1 or Acsl6 or Acsl5 | -
Palmitoyl Coenzyme A Hydrolase | h2o + 13z,16z-docosadienoyl coenzyme a -> H+ + CoA + 13z,16z-docosadienoic acid | cytosol | - | LOC100753222 or LOC100753824 or Acot7 or Baat or LOC100756541 or Them5 or Them4 or LOC100772859 or LOC100773433 or LOC118238884 | -
b-ketoacyl synthetase (palmitate, n-C16:0) | 20 H+ + 14 NADPH + acetyl-coa + 7 malonyl coa c24h33n7o19p3s -> 6 h2o + 7 co2 + 14 NADP+ + 8 CoA + hexadecanoate (n-c16:0) | cytosol | 2.3.1.41, 2.3.1.85 | Fasn or (Fasn and LOC100763438) or Elovl5 or Elovl2 | -
C160 fatty acid activation | atp c10h12n5o13p3 + CoA + hexadecanoate (n-c16:0) -> amp c10h12n5o7p + diphosphate + palmitoyl-coa (n-c16:0coa) | cytosol | - | Acsl1 or Acsl3 or Acsbg1 or Acsl4 or Acsl6 or LOC100772169 or Acsbg2 or Acsl5 or LOC100773414 or Slc27a3 | -
acyl-CoA thioesterase (C16:0) | h2o + palmitoyl-coa (n-c16:0coa) -> H+ + CoA + hexadecanoate (n-c16:0) | cytosol | - | Acot7 or Acot11 or Acot13 or Acot12 or Them4 | -
Stearoyl Coenzyme A 9-Desaturase | H+ + o2 + NADPH + palmitoyl-coa (n-c16:0coa) -> 2 h2o + NADP+ + 7z-hexadecenoyl coenzyme a | cytosol | - | LOC100750890 or Scd5 | -
Long-Chain-Fatty-Acid Coenzyme A Ligase | atp c10h12n5o13p3 + CoA + 7z-hexadecenoic acid <-> amp c10h12n5o7p + diphosphate + 7z-hexadecenoyl coenzyme a | cytosol | - | Acsl4 or Acsbg1 or Acsl3 or Acsbg2 or Slc27a2 or Acsl1 or Acsl6 or Acsl5 | -
Palmitoyl Coenzyme A Hydrolase | h2o + 7z-hexadecenoyl coenzyme a -> H+ + CoA + 7z-hexadecenoic acid | cytosol | - | LOC100753222 or LOC100753824 or Acot7 or Baat or LOC100756541 or Them5 or Them4 or LOC100772859 or LOC100773433 or LOC118238884 | -
Malonyl-CoA-ACP transacylase | acyl carrier protein + malonyl coa c24h33n7o19p3s <-> CoA + malonyl-[acyl-carrier protein] | cytosol | 2.3.1.-, 2.3.1.0, 2.3.1.39 | Fasn | -
Fatty-Acid Synthase | H+ + malonyl-[acyl-carrier protein] + propanoyl-acp -> co2 + acyl carrier protein + 3-oxopentanoyl-acp | cytosol | - | Fasn | -
Fatty-Acid Synthase | propanoyl-coa + acyl carrier protein -> CoA + propanoyl-acp | cytosol | - | Fasn | -
Fatty-Acid Synthase | H+ + NADPH + 3-oxopentanoyl-acp -> NADP+ + 3-hydroxypentanoyl-acp | cytosol | - | Fasn | -
Fatty-Acid Synthase | 3-hydroxypentanoyl-acp -> h2o + (2e)-pentenoyl-acp | cytosol | - | Fasn | -
Fatty-Acid Synthase | H+ + NADPH + (2e)-pentenoyl-acp -> NADP+ + pentanoyl-acp | cytosol | - | Fasn | -
Fatty-Acid Synthase | H+ + malonyl-[acyl-carrier protein] + pentanoyl-acp -> co2 + acyl carrier protein + 3-oxoheptanoyl-acp | cytosol | - | Fasn | -
Fatty-Acid Synthase | H+ + NADPH + 3-oxoheptanoyl-acp -> NADP+ + 3-hydroxyheptanoyl-acp | cytosol | - | Fasn | -
Fatty-Acid Synthase | 3-hydroxyheptanoyl-acp -> h2o + (2e)-heptenoyl-acp | cytosol | - | Fasn | -
Fatty-Acid Synthase | H+ + NADPH + (2e)-heptenoyl-acp -> NADP+ + heptanoyl-acp | cytosol | - | Fasn | -
Fatty-Acid Synthase | H+ + malonyl-[acyl-carrier protein] + heptanoyl-acp -> co2 + acyl carrier protein + 3-oxononanoyl-acp | cytosol | - | Fasn | -
Fatty-Acid Synthase | H+ + NADPH + 3-oxononanoyl-acp -> NADP+ + 3-hydroxynonanoyl-acp | cytosol | - | Fasn | -
Fatty-Acid Synthase | 3-hydroxynonanoyl-acp -> h2o + (2e)-nonenoyl-acp | cytosol | - | Fasn | -
Fatty-Acid Synthase | H+ + NADPH + (2e)-nonenoyl-acp -> NADP+ + nonanoyl-acp | cytosol | - | Fasn | -
Fatty-Acid Synthase | H+ + malonyl-[acyl-carrier protein] + nonanoyl-acp -> co2 + acyl carrier protein + 3-oxoundecanoyl-acp | cytosol | - | Fasn | -
Fatty-Acid Synthase | H+ + NADPH + 3-oxoundecanoyl-acp -> NADP+ + 3-hydroxyundecanoyl-acp | cytosol | - | Fasn | -
Fatty-Acid Synthase | 3-hydroxyundecanoyl-acp -> h2o + (2e)-undecenoyl-acp | cytosol | - | Fasn | -
Fatty-Acid Synthase | H+ + NADPH + (2e)-undecenoyl-acp -> NADP+ + undecanoyl-acp | cytosol | - | Fasn | -
Fatty-Acid Synthase | H+ + malonyl-[acyl-carrier protein] + undecanoyl-acp -> co2 + acyl carrier protein + 3-oxotridecanoyl-acp | cytosol | - | Fasn | -
Fatty-Acid Synthase | H+ + NADPH + 3-oxotridecanoyl-acp -> NADP+ + 3-hydroxytridecanoyl-acp | cytosol | - | Fasn | -
Fatty-Acid Synthase | 3-hydroxytridecanoyl-acp -> h2o + (2e)-tridecenoyl-acp | cytosol | - | Fasn | -
Fatty-Acid Synthase | H+ + NADPH + (2e)-tridecenoyl-acp -> NADP+ + tridecanoyl-acp | cytosol | - | Fasn | -
Oleoyl-[Acyl-Carrier-Protein] Hydrolase | h2o + tridecanoyl-acp -> tridecanoic acid + acyl carrier protein | cytosol | - | Olah or Fasn | -
Fatty-Acid Synthase | H+ + malonyl-[acyl-carrier protein] + tridecanoyl-acp -> co2 + acyl carrier protein + 3-oxopentadecanoyl-acp | cytosol | - | Fasn | -
Fatty-Acid Synthase | H+ + NADPH + 3-oxopentadecanoyl-acp -> NADP+ + 3-hydroxypentadecanoyl-acp | cytosol | - | Fasn | -
Fatty-Acid Synthase | 3-hydroxypentadecanoyl-acp -> h2o + (2e)-pentadecenoyl-acp | cytosol | - | Fasn | -
Fatty-Acid Synthase | H+ + NADPH + (2e)-pentadecenoyl-acp -> NADP+ + pentadecanoyl-acp | cytosol | - | Fasn | -
Oleoyl-[Acyl-Carrier-Protein] Hydrolase | h2o + pentadecanoyl-acp -> pentadecanoate c150 c15h29o2 + acyl carrier protein | cytosol | - | Olah or Fasn | -
fatty-acid--CoA ligase | atp c10h12n5o13p3 + CoA + pentadecanoate c150 c15h29o2 -> amp c10h12n5o7p + diphosphate + pentadecanoyl coenzyme a | cytosol | - | Acsl3 | -
Palmitoyl Coenzyme A Hydrolase | h2o + pentadecanoyl coenzyme a -> H+ + CoA + pentadecanoate c150 c15h29o2 | cytosol | - | LOC100753222 or LOC100753824 or Acot7 or Baat or LOC100756541 or Them5 or Them4 or LOC100772859 or LOC100773433 or LOC118238884 | -
Fatty-Acid Synthase | H+ + malonyl-[acyl-carrier protein] + pentadecanoyl-acp -> co2 + acyl carrier protein + 3-oxoheptadecanoyl-acp | cytosol | - | Fasn | -
Fatty-Acid Synthase | H+ + NADPH + 3-oxoheptadecanoyl-acp -> NADP+ + 3-hydroxyheptadecanoyl-acp | cytosol | - | Fasn | -
Fatty-Acid Synthase | 3-hydroxyheptadecanoyl-acp -> h2o + (2e)-heptadecenoyl-acp | cytosol | - | Fasn | -
Fatty-Acid Synthase | H+ + NADPH + (2e)-heptadecenoyl-acp -> NADP+ + heptadecanoyl-acp | cytosol | - | Fasn | -
Oleoyl-[Acyl-Carrier-Protein] Hydrolase | h2o + heptadecanoyl-acp -> heptadecanoate c170 c17h33o2 + acyl carrier protein | cytosol | - | Olah or Fasn | -
fatty-acid--CoA ligase | atp c10h12n5o13p3 + CoA + heptadecanoate c170 c17h33o2 -> amp c10h12n5o7p + diphosphate + heptadecanoyl coa | cytosol | - | Acsl1 or Acsl3 or Acsbg1 or Acsl4 or Acsl6 or LOC100772169 or Acsbg2 or Acsl5 or LOC100773414 or Slc27a3 | -
Palmitoyl Coenzyme A Hydrolase | h2o + heptadecanoyl coa -> H+ + CoA + heptadecanoate c170 c17h33o2 | cytosol | - | LOC100753222 or LOC100753824 or Acot7 or Baat or LOC100756541 or Them5 or Them4 or LOC100772859 or LOC100773433 or LOC118238884 | -
RE3103 | H+ + gamma-linolenoyl-coa + malonyl coa c24h33n7o19p3s -> co2 + CoA + 3-oxo-dihomo-gama-linolenoyl-coa | cytosol | - | Elovl4 or LOC100763438 or Elovl5 or Elovl2 | -
RE3161 | H+ + linoleic coenzyme a + malonyl coa c24h33n7o19p3s -> co2 + CoA + 3-oxoeicosa-cis,cis-11,14-dienoyl-coa | cytosol | - | Elovl4 or LOC100763438 or Elovl5 or Elovl2 | -
RE3162 | H+ + NADPH + 3-oxoeicosa-cis,cis-11,14-dienoyl-coa <-> NADP+ + (3s)-hydroxy-eicosa-cis,cis-11,14-dienoyl coenzyme a | cytosol | - | - | -
RE3163 | (3s)-hydroxy-eicosa-cis,cis-11,14-dienoyl coenzyme a <-> h2o + trans,cis,cis-2,11,14-eicosatrienoyl-coa | cytosol | - | - | -
Hydrolysis of Trans, Cis, Cis-2, 11, 14-Eicosatrienoyl Coenzyme A to Trans, Cis, Cis-2, 11, 14-Eicosatrienoic Acid | h2o + trans,cis,cis-2,11,14-eicosatrienoyl-coa -> H+ + CoA + trans,cis,cis-2,11,14-eicosatrienoic acid | cytosol | - | LOC100753824 or Acot7 or Acot11 or Acot13 | -
RE3165 | H+ + dihomo-gamma-linolenyl coenzyme a + malonyl coa c24h33n7o19p3s -> co2 + CoA + 3-oxo-docosa-cis,cis,cis-10,13,16-trienoyl-coa | cytosol | - | Elovl4 or LOC100763438 or Elovl5 or Elovl2 | -
RE3166 | H+ + NADPH + 3-oxo-docosa-cis,cis,cis-10,13,16-trienoyl-coa <-> NADP+ + 3(s)-hydroxy-10,13,16-all-cis-docosatrienoyl-coa | cytosol | - | - | -
RE3167 | 3(s)-hydroxy-10,13,16-all-cis-docosatrienoyl-coa <-> h2o + trans,cis,cis,cis-2,10,13,16-docosatetraenoyl-coa | cytosol | - | - | -
RE3168 | H+ + NADPH + trans,cis,cis,cis-2,10,13,16-docosatetraenoyl-coa <-> NADP+ + cis,cis,cis-10,13,16-docosatrienoyl-coa | cytosol | - | - | -
Long-Chain-Fatty-Acid Coenzyme A Ligase | atp c10h12n5o13p3 + CoA + 10z,13z,16z-docosatriynoic acid <-> amp c10h12n5o7p + diphosphate + cis,cis,cis-10,13,16-docosatrienoyl-coa | cytosol | - | Acsl4 or Acsbg1 or Acsl3 or Acsbg2 or Slc27a2 or Acsl1 or Acsl6 or Acsl5 | -
Palmitoyl Coenzyme A Hydrolase | h2o + cis,cis,cis-10,13,16-docosatrienoyl-coa -> H+ + CoA + 10z,13z,16z-docosatriynoic acid | cytosol | - | LOC100753222 or LOC100753824 or Acot7 or Baat or LOC100756541 or Them5 or Them4 or LOC100772859 or LOC100773433 or LOC118238884 | -
RE3224 | H+ + octadecenoyl-coa (n-c18:1coa) + malonyl coa c24h33n7o19p3s -> co2 + CoA + (11Z)-3-oxoicosa-11-enoyl-CoA | cytosol | - | Elovl4 or LOC100763438 or Elovl5 or Elovl2 | -
RE3227 | H+ + NADPH + (11Z)-3-oxoicosa-11-enoyl-CoA <-> NADP+ + 3(s)-hydroxy-11-cis-eicosenoyl-coa | cytosol | - | - | -
RE3228 | 3(s)-hydroxy-11-cis-eicosenoyl-coa <-> h2o + trans,cis-2,11-eicosadienoyl-coa | cytosol | - | - | -
RE3229 | H+ + NADPH + trans,cis-2,11-eicosadienoyl-coa <-> NADP+ + 11-cis-eicosenoyl-coa | cytosol | - | - | -
Long-Chain-Fatty-Acid Coenzyme A Ligase | atp c10h12n5o13p3 + CoA + 11-cis-eicosenoate <-> amp c10h12n5o7p + diphosphate + 11-cis-eicosenoyl-coa | cytosol | - | Acsl4 or Acsbg1 or Acsl3 or Acsbg2 or Slc27a2 or Acsl1 or Acsl6 or Acsl5 | -
RE3225 | H+ + malonyl coa c24h33n7o19p3s + 11-cis-eicosenoyl-coa -> co2 + CoA + 3-oxo-13cis-docosenoyl-coa | cytosol | - | Elovl4 or LOC100763438 or Elovl5 or Elovl2 | -
RE3230 | H+ + NADPH + 3-oxo-13cis-docosenoyl-coa <-> NADP+ + 3(s)-hydroxy-13cis-docosenoyl-coa | cytosol | - | - | -
RE3231 | 3(s)-hydroxy-13cis-docosenoyl-coa <-> h2o + trans,cis-2,13-docosadienoyl-coa | cytosol | - | - | -
RE3232 | H+ + NADPH + trans,cis-2,13-docosadienoyl-coa <-> NADP+ + Docosenoyl-CoA | cytosol | - | - | -
RE3226 | H+ + Docosenoyl-CoA + malonyl coa c24h33n7o19p3s -> co2 + CoA + 3-oxo-cis-15-tetracosaenoyl-coa | cytosol | - | Elovl4 or LOC100763438 or Elovl5 or Elovl2 | -
RE3234 | H+ + NADPH + 3-oxo-cis-15-tetracosaenoyl-coa <-> NADP+ + 3(s)-hydroxy-cis-15-tetracosaenoyl-coa | cytosol | - | - | -
RE3235 | 3(s)-hydroxy-cis-15-tetracosaenoyl-coa <-> h2o + trans,cis-2,15-tetracosadienoyl-coa | cytosol | - | - | -
RE3236 | H+ + NADPH + trans,cis-2,15-tetracosadienoyl-coa <-> NADP+ + nervonyl coenzyme a | cytosol | - | - | -
acyl-coenzyme A thioesterase (n-C24:1CoA) | h2o + nervonyl coenzyme a -> H+ + CoA + nervonic acid | cytosol | - | Acot7 or Acot11 or Acot13 or LOC100773433 | -
fatty-acid--CoA ligase | atp c10h12n5o13p3 + CoA + nervonic acid -> amp c10h12n5o7p + diphosphate + nervonyl coenzyme a | cytosol | - | Slc27a1 or Slc27a2 or Slc27a3 or Slc27a4 or Slc27a5 or Slc27a6 | -
acyl-coenzyme A thioesterase (n-C22:1CoA) | h2o + Docosenoyl-CoA <-> H+ + CoA + 13z)-13-docosenoic acid | cytosol | - | Acot7 or Acot11 or Acot13 or LOC100773433 | -
fatty-acid--CoA ligase (n-C22:1) | atp c10h12n5o13p3 + CoA + 13z)-13-docosenoic acid -> amp c10h12n5o7p + diphosphate + Docosenoyl-CoA | cytosol | - | Acsl4 or Acsbg1 or Acsl3 or Acsbg2 or Slc27a2 or Acsl1 or Acsl6 or Acsl5 | -
RE3238 | h2o + 11-cis-eicosenoyl-coa <-> H+ + CoA + 11-cis-eicosenoate | cytosol | - | - | -
RE3241 | H+ + hexadec-2-enoyl-CoA + malonyl coa c24h33n7o19p3s -> co2 + CoA + 3-oxo-(9Z)-octadecenoyl-CoA | cytosol | - | Elovl4 or LOC100763438 or Elovl5 or Elovl2 | -
RE3242 | H+ + NADPH + 3-oxo-(9Z)-octadecenoyl-CoA <-> NADP+ + (S)-3-hyroxy-(9Z)-octadecenoyl-CoA | cytosol | - | - | -
RE3243 | (S)-3-hyroxy-(9Z)-octadecenoyl-CoA <-> h2o + (2E,9Z)-octadecadienoyl-CoA(4-) | cytosol | - | - | -
RE3244 | H+ + NADPH + (2E,9Z)-octadecadienoyl-CoA(4-) <-> NADP+ + octadecenoyl-coa (n-c18:1coa) | cytosol | - | - | -
HMR 2359 | H+ + o2 + NADPH + octadecenoyl-coa (n-c18:1coa) -> 2 h2o + NADP+ + 6Z,9Z-octadecadienoyl-CoA | cytosol | - | Fads2 or Fads1 or Fads3 | -
acyl-CoA thioesterase (C18:22) | h2o + 6Z,9Z-octadecadienoyl-CoA -> H+ + CoA + linoelaidic acid (all trans c18:2) | cytosol | - | Acot7 or Acot11 or Acot13 or LOC100773433 | -
fatty-acid--CoA ligase | atp c10h12n5o13p3 + CoA + linoelaidic acid (all trans c18:2) -> amp c10h12n5o7p + diphosphate + 6Z,9Z-octadecadienoyl-CoA | cytosol | - | Acsl1 or Acsl3 or Acsbg1 or Acsl4 or Acsl6 or LOC100772169 or Acsbg2 or Acsl5 or LOC100773414 or Slc27a3 | -
GapFill-R03778 | acetyl-coa + octenoyl coenzyme a <-> CoA + 3-oxodecanoyl-coa | cytosol | - | Hadhb or Scp2 | -
GapFill-R04743 | NAD+ + (s)-3-hydroxydecanoyl-coa <-> H+ + NADH + 3-oxodecanoyl-coa | cytosol | - | Ehhadh or Hadha or Hadh | -
acyl-CoA dehydrogenase (n-9,C18:1) | FAD + 9-octadecenoyl-coa; cis-9-octadecenoyl-coa -> FADH2 + (2E,9Z)-octadecadienoyl-CoA(4-) | mitochondrion | - | Acadl or Acadvl or Acad9 | -
acyl-CoA dehydrogenase (n-3,C18:3) | FAD -> FADH2 | mitochondrion | - | Acadl or Acadvl or Acad9 | -
acyl-CoA oxidase (n-3,C20:4) | o2 + eicosatetranoyl-coa; (8z,11z,14z,17z)-eicosatetraenoyl-coa -> hydrogen peroxide + eicosa-2e,8z,11z,14z,17z-pentaenoyl-coa | peroxisome | - | Acox1 | -
3-hydroxyacyl-CoA dehydratase (n-3,C20:4) | h2o + eicosa-2e,8z,11z,14z,17z-pentaenoyl-coa <-> 3(s)-hydroxy-all-cis-8,11,14,17-eicosatetraenoyl-coa | peroxisome | - | Hsd17b4 or Ehhadh | -
3-hydroxyacyl-CoA dehydrogenase (n-3,C20:4) | NAD+ + 3(s)-hydroxy-all-cis-8,11,14,17-eicosatetraenoyl-coa -> H+ + NADH + 3-oxo-eicosa-8,11,14,17-all-cis-tetraenoyl-coa | peroxisome | - | Hsd17b4 or Ehhadh | -
acetyl-CoA C-acyltransferase (n-3,C20:4) | CoA + 3-oxo-eicosa-8,11,14,17-all-cis-tetraenoyl-coa -> acetyl-coa + stearidonyl coenzyme a | peroxisome | - | LOC100754813 or LOC100753943 | -
peroxisomal acyl-CoA thioesterase (C18:4) | h2o + stearidonyl coenzyme a -> H+ + CoA + stearidonic acid c18:4, n-3 | peroxisome | - | Them5 or LOC100773433 | -
fatty-acid--CoA ligase (n-C18:4) | CoA + atp c10h12n5o13p3 + stearidonic acid c18:4, n-3 -> diphosphate + amp c10h12n5o7p + stearidonyl coenzyme a | peroxisome | - | Acsl1 or Acsl3 or Acsl4 or Acsl5 or Acsl6 or Acsbg1 or Acsbg2 or LOC100773414 | -
Beta Oxidation of Long Chain Fatty Acid | 5 h2o + o2 + 5 CoA + 5 NAD+ + stearidonyl coenzyme a -> hydrogen peroxide + 5 H+ + 5 acetyl-coa + 5 NADH + octanoyl-coa (n-c8:0coa) | peroxisome | - | (Acox1 and Hsd17b4 and LOC100754813) or (LOC100754813 and Acox1 and Ehhadh) or (Acox1 and LOC100754813 and Ehhadh) or (Hsd17b4 and LOC100754813 and Acox1) | -
acyl-CoA oxidase (n-6,C24:4) | o2 + tetracosatetraenoyl coenzyme a -> hydrogen peroxide + 2-trans-9,12,15,18-all-cis-tetracosapentaenoyl-coa | peroxisome | - | Acox1 | -
3-hydroxyacyl-CoA dehydratase (n-6,C24:4) | h2o + 2-trans-9,12,15,18-all-cis-tetracosapentaenoyl-coa <-> 3(s)-hydroxy-tetracosa-12,15,18,21-all-cis-tetraenoyl-coa | peroxisome | - | Hsd17b4 or Ehhadh | -
3-hydroxyacyl-CoA dehydrogenase (n-6,C24:4) | NAD+ + 3(s)-hydroxy-tetracosa-12,15,18,21-all-cis-tetraenoyl-coa -> H+ + NADH + 3-oxo-tetracosa-9,12,15,18-all-cis-tetraenoyl-coa | peroxisome | - | Hsd17b4 or Ehhadh | -
acetyl-CoA C-acyltransferase (n-6,C24:4) | CoA + 3-oxo-tetracosa-9,12,15,18-all-cis-tetraenoyl-coa -> acetyl-coa + adrenyl coenzyme a | peroxisome | - | LOC100754813 or LOC100753943 | -
acyl-CoA oxidase (n-6,C24:5) | o2 + tetracosapentaenoyl coenzyme a, n-6 -> hydrogen peroxide + (6Z,9Z,12Z,15Z)-tetracosahexaenoyl-CoA | peroxisome | - | Acox1 | -
3-hydroxyacyl-CoA dehydratase (n-6,C24:5) | h2o + (6Z,9Z,12Z,15Z)-tetracosahexaenoyl-CoA <-> (S)-3-hydroxy-(6Z,9Z,12Z,15Z,18Z)-tetracosapentaenoyl-CoA | peroxisome | - | Hsd17b4 or Ehhadh | -
3-hydroxyacyl-CoA dehydrogenase (n-6,C24:5) | NAD+ + (S)-3-hydroxy-(6Z,9Z,12Z,15Z,18Z)-tetracosapentaenoyl-CoA -> H+ + NADH + (6Z,9Z,12Z,15Z,18Z)-3-oxotetracosapentaenoyl-CoA(4-) | peroxisome | - | Hsd17b4 or Ehhadh | -
acetyl-CoA C-acyltransferase (n-6,C24:5) | CoA + (6Z,9Z,12Z,15Z,18Z)-3-oxotetracosapentaenoyl-CoA(4-) -> acetyl-coa + docosa-4,7,10,13,16-pentaenoyl coenzyme a | peroxisome | - | LOC100754813 or LOC100753943 | -
acyl-CoA oxidase (n-3,C24:6) | o2 + tetracosahexaenoyl coenzyme a -> hydrogen peroxide + coa molecule that has a modified version of the same 24-carbon fatty acid, with a hydroxyl group added at the third carbon position | peroxisome | - | Acox1 | -
3-hydroxyacyl-CoA dehydratase (n-3,C24:6) | h2o + coa molecule that has a modified version of the same 24-carbon fatty acid, with a hydroxyl group added at the third carbon position <-> (3s)-hydroxy-tetracosa-6,9,12,15,18,21-all-cis-hexaenoyl coenzyme a | peroxisome | - | Hsd17b4 or Ehhadh | -
3-hydroxyacyl-CoA dehydrogenase (n-3,C24:6) | NAD+ + (3s)-hydroxy-tetracosa-6,9,12,15,18,21-all-cis-hexaenoyl coenzyme a -> H+ + NADH + 3-oxo-(6Z,9Z,12Z,15Z,18Z,21Z)-tetracosahexaenoyl-CoA | peroxisome | - | Hsd17b4 or Ehhadh | -
acetyl-CoA C-acyltransferase (n-3,C24:6) | CoA + 3-oxo-(6Z,9Z,12Z,15Z,18Z,21Z)-tetracosahexaenoyl-CoA -> acetyl-coa + cervonyl coenzyme a | peroxisome | - | LOC100754813 or LOC100753943 | -
acyl-CoA oxidase (n-3,C22:6) | o2 + cervonyl coenzyme a -> hydrogen peroxide + (2E,4Z,7Z,10Z,13Z,16Z,19Z)-docosaheptaenoyl-coenzyme A | peroxisome | - | Acox1 | -
3-hydroxyacyl-CoA dehydratase (n-3,C22:6) | h2o + (2E,4Z,7Z,10Z,13Z,16Z,19Z)-docosaheptaenoyl-coenzyme A <-> 3(s)-hydroxy-docosa-7,10,13,16-all-cis-tetraenoyl-coa | peroxisome | - | Hsd17b4 or Ehhadh | -
3-hydroxyacyl-CoA dehydrogenase (n-3,C22:6) | NAD+ + 3(s)-hydroxy-docosa-7,10,13,16-all-cis-tetraenoyl-coa -> H+ + NADH + (7Z,10Z,13Z,16Z)-3-oxodocosatetraenoyl-CoA(4-) | peroxisome | - | Hsd17b4 or Ehhadh | -
acetyl-CoA C-acyltransferase (n-3,C22:6) | CoA + (7Z,10Z,13Z,16Z)-3-oxodocosatetraenoyl-CoA(4-) -> acetyl-coa + timnodonyl coenzyme a | peroxisome | - | LOC100754813 or LOC100753943 | -
acyl-CoA oxidase (n-3,C20:5) | o2 + timnodonyl coenzyme a -> hydrogen peroxide + (2Z,5Z,8Z,11Z,14Z,17Z)-eicosahexaenoyl-CoA | peroxisome | - | Acox1 | -
3-hydroxyacyl-CoA dehydratase (n-3,C20:5) | h2o + (2Z,5Z,8Z,11Z,14Z,17Z)-eicosahexaenoyl-CoA <-> (S)-3-hyroxy-(5Z,8Z,11Z,14Z,17Z)-eicosapentaenoyl-CoA | peroxisome | - | Hsd17b4 or Ehhadh | -
3-hydroxyacyl-CoA dehydrogenase (n-3,C20:5) | NAD+ + (S)-3-hyroxy-(5Z,8Z,11Z,14Z,17Z)-eicosapentaenoyl-CoA -> H+ + NADH + 3-oxo-(5Z,8Z,11Z,14Z,17Z)-eicosapentaenoyl-CoA | peroxisome | - | Hsd17b4 or Ehhadh | -
acetyl-CoA C-acyltransferase (n-3,C20:5) | CoA + 3-oxo-(5Z,8Z,11Z,14Z,17Z)-eicosapentaenoyl-CoA -> acetyl-coa + (3z,6z,9z,12z,15z)-octadecapentaenoyl-coa (c18:5 fatty acyl-coa, derived from c20:5) | peroxisome | - | LOC100754813 or LOC100753943 | -
Dodecenoyl-CoA isomerase (n-3,C18:5) | (2Z,6Z,9Z,12Z,15Z)-octadecapentenoyl-CoA <-> (3z,6z,9z,12z,15z)-octadecapentaenoyl-coa (c18:5 fatty acyl-coa, derived from c20:5) | peroxisome | - | Eci2 or Ehhadh | -
Beta oxidation of fatty acid | h2o + CoA + NAD+ + (3z,6z,9z,12z,15z)-octadecapentaenoyl-coa (c18:5 fatty acyl-coa, derived from c20:5) -> H+ + acetyl-coa + NADH + (4Z,7Z,10Z,13Z)-hexadecatetraenoyl-CoA | peroxisome | - | Hsd17b4 or (Ehhadh and Scp2) or LOC100753943 or LOC100754813 | -
Beta Oxidation of Long Chain Fatty Acid | h2o + CoA + NAD+ + timnodonyl coenzyme a -> H+ + acetyl-coa + NADH + stearidonyl coenzyme a | peroxisome | - | (Hsd17b4 or Ehhadh) and (Scp2 or LOC100753943 or LOC100754813) | -
acyl-CoA oxidase (n-C26:0) | o2 + hexacosanoyl coa n c260coa c47h82n7o17p3s -> hydrogen peroxide + trans-2,3-dehydrohexacosanoyl-coa | peroxisome | - | Acox1 | -
3-hydroxyacyl-CoA dehydratase (n-C26:0) | h2o + trans-2,3-dehydrohexacosanoyl-coa <-> 3-hydroxyhexacosanoyl coa | peroxisome | - | Hsd17b4 or Ehhadh | -
acetyl-CoA C-acyltransferase (n-C26:0) | CoA + 3-hydroxyhexacosanoyl coa -> acetyl-coa + Lignoceroyl coenzyme A | peroxisome | - | LOC100754813 or LOC100753943 | -
acyl-CoA oxidase (n-C24:0) | o2 + Lignoceroyl coenzyme A -> hydrogen peroxide + (2e)-tetracosenoyl-coa | peroxisome | - | Acox1 | -
3-hydroxyacyl-CoA dehydratase (n-C24:0) | h2o + (2e)-tetracosenoyl-coa <-> 3-hydroxytetracosanoyl-coa | peroxisome | - | Hsd17b4 or Ehhadh | -
3-hydroxyacyl-CoA dehydrogenase (n-C24:0) | NAD+ + 3-hydroxytetracosanoyl-coa -> H+ + NADH + 3-oxotetracosanoyl-coa | peroxisome | - | Hsd17b4 or Ehhadh | -
acetyl-CoA C-acyltransferase (n-C24:0) | CoA + 3-oxotetracosanoyl-coa -> acetyl-coa + docosanoyl coenzyme a | peroxisome | - | LOC100754813 or LOC100753943 | -
acyl-CoA oxidase (n-C22:0) | o2 + docosanoyl coenzyme a -> hydrogen peroxide + (2e)-docosenoyl coenzyme a | peroxisome | - | Acox1 | -
3-hydroxyacyl-CoA dehydratase (n-C22:0) | h2o + (2e)-docosenoyl coenzyme a <-> 3-hydroxydocosanoyl-coa (4-) | peroxisome | - | Hsd17b4 or Ehhadh | -
3-hydroxyacyl-CoA dehydrogenase (n-C22:0) | NAD+ + 3-hydroxydocosanoyl-coa (4-) -> H+ + NADH + 3-oxodocosanoyl-coa(4-) | peroxisome | - | Hsd17b4 or Ehhadh | -
acetyl-CoA C-acyltransferase (n-C22:0) | CoA + 3-oxodocosanoyl-coa(4-) -> acetyl-coa + arachidyl coenzyme a | peroxisome | - | LOC100754813 or LOC100753943 | -
acyl-CoA oxidase (n-C20:0) | o2 + arachidyl coenzyme a -> hydrogen peroxide + trans-2-icosenoyl-CoA(4-) | peroxisome | - | Acox1 | -
3-hydroxyacyl-CoA dehydratase (n-C20:0) | h2o + trans-2-icosenoyl-CoA(4-) <-> 3-hydroxyeicosanoyl-coa (4-) | peroxisome | - | Hsd17b4 or Ehhadh | -
3-hydroxyacyl-CoA dehydrogenase (n-C20:0) | NAD+ + 3-hydroxyeicosanoyl-coa (4-) -> H+ + NADH + 3-oxoicosanoyl-coa(4-) | peroxisome | - | Hsd17b4 or Ehhadh | -
acetyl-CoA C-acyltransferase (n-C20:0) | CoA + 3-oxoicosanoyl-coa(4-) -> acetyl-coa + stearoyl-coa (n-c18:0coa) | peroxisome | - | LOC100754813 or LOC100753943 | -
acyl-CoA oxidase (n-C18:0) | o2 + stearoyl-coa (n-c18:0coa) -> hydrogen peroxide + trans-octadec-2-enoyl-coa | peroxisome | - | Acox1 | -
peroxisomal acyl-CoA thioesterase (C18:12) | h2o + trans-octadec-2-enoyl-coa -> H+ + CoA + elaidate | peroxisome | - | Them5 or LOC100773433 | -
fatty-acid--CoA ligase (n-C18:13) | CoA + atp c10h12n5o13p3 + elaidate -> diphosphate + amp c10h12n5o7p + trans-octadec-2-enoyl-coa | peroxisome | - | Acsl1 or Acsl3 or Acsl4 or Acsl5 or Acsl6 or Acsbg1 or Acsbg2 or LOC100773414 | -
3-hydroxyacyl-CoA dehydratase (n-C18:0) | h2o + trans-octadec-2-enoyl-coa <-> 3-hydroxyoctadecanoyl-coa(4-) | peroxisome | - | Hsd17b4 or Ehhadh | -
3-hydroxyacyl-CoA dehydrogenase (n-C18:0) | NAD+ + 3-hydroxyoctadecanoyl-coa(4-) -> H+ + NADH + 3-oxooctadecanoyl-coa(4-) | peroxisome | - | Hsd17b4 or Ehhadh | -
acetyl-CoA C-acyltransferase (n-C18:0) | CoA + 3-oxooctadecanoyl-coa(4-) -> acetyl-coa + palmitoyl-coa (n-c16:0coa) | peroxisome | - | LOC100754813 or LOC100753943 | -
acyl-CoA oxidase (n-C16:0) | o2 + palmitoyl-coa (n-c16:0coa) -> hydrogen peroxide + trans-hexadec-2-enoyl-coa | peroxisome | - | Acox1 | -
3-hydroxyacyl-CoA dehydratase (n-C16:0) | h2o + trans-hexadec-2-enoyl-coa <-> (s)-3-hydroxyhexadecanoyl-coa | peroxisome | - | Ehhadh | -
3-hydroxyacyl-CoA dehydrogenase (n-C16:0) | NAD+ + (s)-3-hydroxyhexadecanoyl-coa -> H+ + NADH + 3-oxohexadecanoyl-coa | peroxisome | - | Hsd17b4 or Ehhadh | -
acetyl-CoA C-acyltransferase (n-C16:0) | CoA + 3-oxohexadecanoyl-coa -> acetyl-coa + tetradecanoyl-coa (n-c14:0coa) | peroxisome | 2.3.1.155, 2.3.1.16, 2.3.1.9 | LOC100754813 or LOC100753943 | -
acyl-CoA oxidase (n-C14:0) | o2 + tetradecanoyl-coa (n-c14:0coa) -> hydrogen peroxide + (2e)-tetradecenoyl coenzyme a | peroxisome | - | Acox3 or Acox1 | -
3-hydroxyacyl-CoA dehydratase (n-C14:0) | h2o + (2e)-tetradecenoyl coenzyme a <-> (s)-3-hydroxytetradecanoyl-coa | peroxisome | - | Hsd17b4 or Ehhadh | -
3-hydroxyacyl-CoA dehydrogenase (n-C14:0) | NAD+ + (s)-3-hydroxytetradecanoyl-coa -> H+ + NADH + 3-oxotetradecanoyl-coa | peroxisome | - | Hsd17b4 or Ehhadh | -
acetyl-CoA C-acyltransferase (n-C14:0) | CoA + 3-oxotetradecanoyl-coa -> acetyl-coa + dodecanoyl-coa (n-c12:0coa) | peroxisome | 2.3.1.16, 2.3.1.9 | LOC100754813 or LOC100753943 | -
acyl-CoA oxidase (n-C12:0) | o2 + dodecanoyl-coa (n-c12:0coa) -> hydrogen peroxide + trans-dodec-2-enoyl-coa | peroxisome | - | Acox3 or Acox1 | -
peroxisomal acyl-CoA thioesterase (C14:0) | h2o + tetradecanoyl-coa (n-c14:0coa) -> H+ + CoA + tetradecanoate (n-c14:0) | peroxisome | - | Them5 or LOC100773433 | -
fatty-acid--CoA ligase (n-C14:0) | CoA + atp c10h12n5o13p3 + tetradecanoate (n-c14:0) -> diphosphate + amp c10h12n5o7p + tetradecanoyl-coa (n-c14:0coa) | peroxisome | - | Acsl3 | -
peroxisomal acyl-CoA thioesterase (C16:0) | h2o + palmitoyl-coa (n-c16:0coa) -> H+ + CoA + hexadecanoate (n-c16:0) | peroxisome | 3.1.2.2, 3.1.2.22 | LOC100761464 or LOC100772859 or LOC100773723 or LOC100753522 or LOC100753222 or Ppt1 or Ppt2 | -
fatty-acid--CoA ligase (n-C16:0) | CoA + atp c10h12n5o13p3 + hexadecanoate (n-c16:0) -> diphosphate + amp c10h12n5o7p + palmitoyl-coa (n-c16:0coa) | peroxisome | - | Acsl1 or Acsl3 or Acsbg1 or Acsl4 or Acsl6 or LOC100772169 or Acsbg2 or Acsl5 or LOC100773414 or Slc27a3 | -
peroxisomal acyl-CoA thioesterase (C18:0) | h2o + stearoyl-coa (n-c18:0coa) -> H+ + CoA + octadecanoate (n-c18:0) | peroxisome | - | LOC100761464 or LOC100772859 or LOC100773723 or LOC100753522 or LOC100773433 or Baat | -
fatty-acid--CoA ligase (n-C18:0) | CoA + atp c10h12n5o13p3 + octadecanoate (n-c18:0) -> diphosphate + amp c10h12n5o7p + stearoyl-coa (n-c18:0coa) | peroxisome | - | Acsl1 or Acsl3 or Acsl4 or Acsl5 or Acsl6 or Acsbg1 or Acsbg2 or LOC100773414 | -
peroxisomal acyl-CoA thioesterase (C20:0) | h2o + arachidyl coenzyme a -> H+ + CoA + arachidate | peroxisome | - | LOC100761464 or LOC100772859 or LOC100773723 or LOC100753522 or Ppt1 or LOC100773433 | -
fatty-acid--CoA ligase (n-C20:0) | CoA + atp c10h12n5o13p3 + arachidate -> diphosphate + amp c10h12n5o7p + arachidyl coenzyme a | peroxisome | - | Acsl1 or Acsl3 or Acsl4 or Acsl5 or Acsl6 or Acsbg2 or LOC100773414 | -
peroxisomal acyl-CoA thioesterase (C22:0) | h2o + docosanoyl coenzyme a -> H+ + CoA + behenate, docosanoate | peroxisome | - | LOC100761464 or LOC100772859 or LOC100773723 or LOC100753522 or LOC100773433 or Baat | -
fatty-acid--CoA ligase (n-C22:0) | CoA + atp c10h12n5o13p3 + behenate, docosanoate -> diphosphate + amp c10h12n5o7p + docosanoyl coenzyme a | peroxisome | - | Acsl1 or Acsl3 or Slc27a2 or Slc27a2 or Acsl4 or Acsl6 or LOC100772169 or Acsbg2 or Acsl5 or LOC100773414 | -
peroxisomal acyl-CoA thioesterase (C24:0) | h2o + Lignoceroyl coenzyme A -> H+ + CoA + lignocerate; tetracosanoic acid | peroxisome | - | LOC100761464 or LOC100772859 or LOC100773723 or LOC100753522 or LOC100773433 or Baat | -
fatty-acid--CoA ligase (n-C24:0) | CoA + atp c10h12n5o13p3 + lignocerate; tetracosanoic acid -> diphosphate + amp c10h12n5o7p + Lignoceroyl coenzyme A | peroxisome | - | Acsf3 or Slc27a1 or Acsbg2 or LOC100773414 or Slc27a2 or Slc27a3 or Slc27a4 or Slc27a5 or Slc27a6 | -
acyl-coenzyme A thioesterase (n-C18:1CoA) | h2o + 9-octadecenoyl-coa; cis-9-octadecenoyl-coa -> H+ + CoA + octadecenoate (n-c18:1) | cytosol | - | Acot7 or Acot11 or Acot13 or Acot12 or Them4 | -
C181 fatty acid activation | atp c10h12n5o13p3 + CoA + octadecenoate (n-c18:1) -> amp c10h12n5o7p + diphosphate + octadecenoyl-coa (n-c18:1coa) | cytosol | - | Acsl1 or Acsl3 or Acsbg1 or Acsl4 or Acsl6 or LOC100772169 or Acsbg2 or Acsl5 or LOC100773414 or Slc27a3 | -
mitochondrial acyl-CoA thioesterase (C18:1) | h2o + 9-octadecenoyl-coa; cis-9-octadecenoyl-coa -> CoA + H+ + octadecenoate (n-c18:1); cis-9-octadecenoate | mitochondrion | - | Acot7 or Acot11 or Acot13 or Them4 or Them5 | -
Beta oxidation of fatty acid | c8:1fatty acyl-carnitine, derived from c18:4 [peroxisome] -> c8:1fatty acyl-carnitine, derived from c18:4 [cytosol] | several | - | - | -
Beta oxidation of fatty acid | c8:1fatty acyl-carnitine, derived from c18:4 [cytosol] -> c8:1fatty acyl-carnitine, derived from c18:4 [mitochondrion] | several | - | Slc25a20 | -
carnitine O-acetyltransferase, endolasmic reticulum | acetyl-coa + l-carnitine <-> CoA + o acetylcarnitine c9h17no4 | endoplasmic reticulum | 2.3.1.7 | Crat | -
carnitine O-aceyltransferase, mitochondrial | CoA + o acetylcarnitine c9h17no4 -> acetyl-coa + l-carnitine | mitochondrion | 2.3.1.7 | Crat | -
2,6 dimethylheptanoyl crn transport | 2,6 dimethylheptanoyl carnitine [cytosol] -> 2,6 dimethylheptanoyl carnitine [mitochondrion] | several | - | Slc25a20 | -
carnitine fatty-acyl transferase (2,6 dimethylheptanoly carnitine) | CoA + 2,6 dimethylheptanoyl carnitine -> l-carnitine + 2,6 dimethylheptanoyl-coa | mitochondrion | - | Cpt2 | -
Absorption Or Uptake of 13-Docosenoic Acid into Cells | atp c10h12n5o13p3 [cytosol] + CoA [cytosol] + 13z)-13-docosenoic acid [extracellular space] -> amp c10h12n5o7p [cytosol] + diphosphate [cytosol] + Docosenoyl-CoA [cytosol] | several | - | Slc27a1 or Slc27a2 or Slc27a3 or Slc27a4 or Slc27a5 or Slc27a6 | -
fatty-acid--CoA ligase (n-C18:12) | CoA + atp c10h12n5o13p3 + trans-vaccenate -> diphosphate + amp c10h12n5o7p + cis-vaccenoyl CoA | peroxisome | - | Acsl1 or Acsl3 or Acsl4 or Acsl5 or Acsl6 or Acsbg1 or Acsbg2 or LOC100773414 | -
Acyl Coenzyme A Oxidase | o2 + cis-vaccenoyl CoA -> hydrogen peroxide + (2E,9Z)-octadecadienoyl-CoA(4-) | peroxisome | - | Acox3 or Acox1 | -
fatty-acid--CoA ligase | atp c10h12n5o13p3 + CoA + pristanic acid -> amp c10h12n5o7p + diphosphate + pristanoyl-coa; 2,6,10,14-tetramethylpentadecanoyl-coa | cytosol | - | Slc27a2 | -
fatty-acid--CoA ligase (n-C20:4) | CoA + atp c10h12n5o13p3 + arachidonic acid -> diphosphate + amp c10h12n5o7p + c20:4-coa | peroxisome | - | Acsl1 or Acsl5 or Acsl6 | -
fatty-acid--CoA ligase (n-C20:5) | CoA + atp c10h12n5o13p3 + 5,8,11,14,17-eicosapentenoic acid -> diphosphate + amp c10h12n5o7p + timnodonyl coenzyme a | peroxisome | - | Acsl1 or Acsl3 or Acsl4 or Acsl6 or Acsbg1 or Acsbg2 or LOC100773414 | -